One subsystem of Recon3D_copy (cdanielmachado/fluxbound), a genome-scale metabolic model of Homo sapiens: 9 reactions and 100 genes (part 72 of 92).
The model file names no subsystems; reactions are grouped by the subsystem or pathway that their identifiers have in BiGG, VMH, KEGG or MetaCyc, so a group may be only a fragment of its pathway.

(continued) and DMAC2L and NSF and ATP5F1A and ATP5F1B and ATP5F1C and ATP5F1D and ATP5F1E and ATP5PB and ATP5MC1 and ATP5ME and ATP5PF and ATP5PO and ATP5MF) or (ATP5PD and ATP5MG and ATP5MGL and DMAC2L and NSF and ATP5F1A and ATP5F1B and ATP5F1C and ATP5F1D and ATP5F1E and ATP5PB and ATP5MC1 and ATP5ME and ATP5PF and ATP5PO and ATP5MF) or (ATP5PD and ATP5MG and ATP5MGL and DMAC2L and NSF and ATP5F1A and ATP5F1B and ATP5F1C and ATP5F1D and ATP5F1E and ATP5PB and ATP5MC1 and ATP5ME and ATP5PF and ATP5PO and ATP5MF) or (ATP5PD and ATP5MG and ATP5MGL and DMAC2L and NSF and ATP5F1A and ATP5F1B and ATP5F1C and ATP5F1D and ATP5F1E and ATP5PB and ATP5MC1 and ATP5ME and ATP5PF and ATP5PO and ATP5MF) or (ATP5PD and ATP5MG and ATP5MGL and DMAC2L and NSF and ATP5F1A and ATP5F1B and ATP5F1C and ATP5F1D and ATP5F1E and ATP5PB and ATP5MC1 and ATP5ME and ATP5PF and ATP5PO and ATP5MF) or (ATP5PD and ATP5MG and ATP5MGL and DMAC2L and NSF and ATP5F1A and ATP5F1B and ATP5F1C and ATP5F1D and ATP5F1E and ATP5PB and ATP5MC1 and ATP5ME and ATP5PF and ATP5PO and ATP5MF) or (ATP5PD and ATP5MG and ATP5MGL and DMAC2L and NSF and ATP5F1A and ATP5F1B and ATP5F1C and ATP5F1D and ATP5F1E and ATP5PB and ATP5MC1 and ATP5ME and ATP5PF and ATP5PO and ATP5MF) or (ATP5PD and ATP5MG and ATP5MGL and DMAC2L and NSF and ATP5F1A and ATP5F1B and ATP5F1C and ATP5F1D and ATP5F1E and ATP5PB and ATP5MC1 and ATP5ME and ATP5PF and ATP5PO and ATP5MF) or (ATP5PD and ATP5MG and ATP5MGL and DMAC2L and NSF and ATP5F1A and ATP5F1B and ATP5F1C and ATP5F1D and ATP5F1E and ATP5PB and ATP5MC1 and ATP5ME and ATP5PF and ATP5PO and ATP5MF) or (ATP5PD and ATP5MG and ATP5MGL and DMAC2L and NSF and ATP5F1A and ATP5F1B and ATP5F1C and ATP5F1D and ATP5F1E and ATP5PB and ATP5MC1 and ATP5ME and ATP5PF and ATP5PO and ATP5MF) or (ATP5PD and ATP5MG and ATP5MGL and DMAC2L and NSF and ATP5F1A and ATP5F1B and ATP5F1C and ATP5F1D and ATP5F1E and ATP5PB and ATP5MC1 and ATP5ME and ATP5PF and ATP5PO and ATP5MF) or (ATP5PD and ATP5MG and ATP5MGL and DMAC2L and NSF and ATP5F1A and ATP5F1B and ATP5F1C and ATP5F1D and ATP5F1E and ATP5PB and ATP5MC1 and ATP5ME and ATP5PF and ATP5PO and ATP5MF) or (ATP5PD and ATP5MG and ATP5MGL and DMAC2L and NSF and ATP5F1A and ATP5F1B and ATP5F1C and ATP5F1D and ATP5F1E and ATP5PB and ATP5MC1 and ATP5ME and ATP5PF and ATP5PO and ATP5MF) or (ATP5PD and ATP5MG and ATP5MGL and DMAC2L and NSF and ATP5F1A and ATP5F1B and ATP5F1C and ATP5F1D and ATP5F1E and ATP5PB and ATP5MC1 and ATP5ME and ATP5PF and ATP5PO and ATP5MF) or (ATP5PD and ATP5MG and ATP5MGL and DMAC2L and NSF and ATP5F1A and ATP5F1B and ATP5F1C and ATP5F1D and ATP5F1E and ATP5PB and ATP5MC1 and ATP5ME and ATP5PF and ATP5PO and ATP5MF) or (ATP5PD and ATP5MG and ATP5MGL and DMAC2L and NSF and ATP5F1A and ATP5F1B and ATP5F1C and ATP5F1D and ATP5F1E and ATP5PB and ATP5MC1 and ATP5ME and ATP5PF and ATP5PO and ATP5MF) or (ATP5PD and ATP5MG and ATP5MGL and DMAC2L and NSF and ATP5F1A and ATP5F1B and ATP5F1C and ATP5F1D and ATP5F1E and ATP5PB and ATP5MC1 and ATP5ME and ATP5PF and ATP5PO and ATP5MF) or (ATP5PD and ATP5MG and ATP5MGL and DMAC2L and NSF and ATP5F1A and ATP5F1B and ATP5F1C and ATP5F1D and ATP5F1E and ATP5PB and ATP5MC1 and ATP5ME and ATP5PF and ATP5PO and ATP5MF) or (ATP5PD and ATP5MG and ATP5MGL and DMAC2L and NSF and ATP5F1A and ATP5F1B and ATP5F1C and ATP5F1D and ATP5F1E and ATP5PB and ATP5MC1 and ATP5ME and ATP5PF and ATP5PO and ATP5MF) or (ATP5PD and ATP5MG and ATP5MGL and DMAC2L and NSF and ATP5F1A and ATP5F1B and ATP5F1C and ATP5F1D and ATP5F1E and ATP5PB and ATP5MC1 and ATP5ME and ATP5PF and ATP5PO and ATP5MF) or (ATP5PD and ATP5MG and ATP5MGL and DMAC2L and NSF and ATP5F1A and ATP5F1B and ATP5F1C and ATP5F1D and ATP5F1E and ATP5PB and ATP5MC1 and ATP5ME and ATP5PF and ATP5PO and ATP5MF) or (ATP5PD and ATP5MG and ATP5MGL and DMAC2L and NSF and ATP5F1A and ATP5F1B and ATP5F1C and ATP5F1D and ATP5F1E and ATP5PB and ATP5MC1 and ATP5ME and ATP5PF and ATP5PO and ATP5MF) or (ATP5PD and ATP5MG and ATP5MGL and DMAC2L and NSF and ATP5F1A and ATP5F1B and ATP5F1C and ATP5F1D and ATP5F1E and ATP5PB and ATP5MC1 and ATP5ME and ATP5PF and ATP5PO and ATP5MF) or (ATP5PD and ATP5MG and ATP5MGL and DMAC2L and NSF and ATP5F1A and ATP5F1B and ATP5F1C and ATP5F1D and ATP5F1E and ATP5PB and ATP5MC1 and ATP5ME and ATP5PF and ATP5PO and ATP5MF) or (ATP5PD and ATP5MG and ATP5MGL and DMAC2L and NSF and ATP5F1A and ATP5F1B and ATP5F1C and ATP5F1D and ATP5F1E and ATP5PB and ATP5MC1 and ATP5ME and ATP5PF and ATP5PO and ATP5MF) or (ATP5PD and ATP5MG and ATP5MGL and DMAC2L and NSF and ATP5F1A and ATP5F1B and ATP5F1C and ATP5F1D and ATP5F1E and ATP5PB and ATP5MC1 and ATP5ME and ATP5PF and ATP5PO and ATP5MF) or (ATP5PD and ATP5MG and ATP5MGL and DMAC2L and NSF and ATP5F1A and ATP5F1B and ATP5F1C and ATP5F1D and ATP5F1E and ATP5PB and ATP5MC1 and ATP5ME and ATP5PF and ATP5PO and ATP5MF) or (ATP5PD and ATP5MG and ATP5MGL and DMAC2L and NSF and ATP5F1A and ATP5F1B and ATP5F1C and ATP5F1D and ATP5F1E and ATP5PB and ATP5MC1 and ATP5ME and ATP5PF and ATP5PO and ATP5MF) or (ATP5PD and ATP5MG and ATP5MGL and DMAC2L and NSF and ATP5F1A and ATP5F1B and ATP5F1C and ATP5F1D and ATP5F1E and ATP5PB and ATP5MC1 and ATP5ME and ATP5PF and ATP5PO and ATP5MF) or (ATP5PD and ATP5MG and ATP5MGL and DMAC2L and NSF and ATP5F1A and ATP5F1B and ATP5F1C and ATP5F1D and ATP5F1E and ATP5PB and ATP5MC2 and ATP5ME and ATP5PF and ATP5PO and ATP5MF) or (ATP5PD and ATP5MG and ATP5MGL and DMAC2L and NSF and ATP5F1A and ATP5F1B and ATP5F1C and ATP5F1D and ATP5F1E and ATP5PB and ATP5MC2 and ATP5ME and ATP5PF and ATP5PO and ATP5MF) or (ATP5PD and ATP5MG and ATP5MGL and DMAC2L and NSF and ATP5F1A and ATP5F1B and ATP5F1C and ATP5F1D and ATP5F1E and ATP5PB and ATP5MC2 and ATP5ME and ATP5PF and ATP5PO and ATP5MF) or (ATP5PD and ATP5MG and ATP5MGL and DMAC2L and NSF and ATP5F1A and ATP5F1B and ATP5F1C and ATP5F1D and ATP5F1E and ATP5PB and ATP5MC2 and ATP5ME and ATP5PF and ATP5PO and ATP5MF) or (ATP5PD and ATP5MG and ATP5MGL and DMAC2L and NSF and ATP5F1A and ATP5F1B and ATP5F1C and ATP5F1D and ATP5F1E and ATP5PB and ATP5MC2 and ATP5ME and ATP5PF and ATP5PO and ATP5MF) or (ATP5PD and ATP5MG and ATP5MGL and DMAC2L and NSF and ATP5F1A and ATP5F1B and ATP5F1C and ATP5F1D and ATP5F1E and ATP5PB and ATP5MC2 and ATP5ME and ATP5PF and ATP5PO and ATP5MF) or (ATP5PD and ATP5MG and ATP5MGL and DMAC2L and NSF and ATP5F1A and ATP5F1B and ATP5F1C and ATP5F1D and ATP5F1E and ATP5PB and ATP5MC2 and ATP5ME and ATP5PF and ATP5PO and ATP5MF) or (ATP5PD and ATP5MG and ATP5MGL and DMAC2L and NSF and ATP5F1A and ATP5F1B and ATP5F1C and ATP5F1D and ATP5F1E and ATP5PB and ATP5MC2 and ATP5ME and ATP5PF and ATP5PO and ATP5MF) or (ATP5PD and ATP5MG and ATP5MGL and DMAC2L and NSF and ATP5F1A and ATP5F1B and ATP5F1C and ATP5F1D and ATP5F1E and ATP5PB and ATP5MC2 and ATP5ME and ATP5PF and ATP5PO and ATP5MF) or (ATP5PD and ATP5MG and ATP5MGL and DMAC2L and NSF and ATP5F1A and ATP5F1B and ATP5F1C and ATP5F1D and ATP5F1E and ATP5PB and ATP5MC2 and ATP5ME and ATP5PF and ATP5PO and ATP5MF) or (ATP5PD and ATP5MG and ATP5MGL and DMAC2L and NSF and ATP5F1A and ATP5F1B and ATP5F1C and ATP5F1D and ATP5F1E and ATP5PB and ATP5MC2 and ATP5ME and ATP5PF and ATP5PO and ATP5MF) or (ATP5PD and ATP5MG and ATP5MGL and DMAC2L and NSF and ATP5F1A and ATP5F1B and ATP5F1C and ATP5F1D and ATP5F1E and ATP5PB and ATP5MC2 and ATP5ME and ATP5PF and ATP5PO and ATP5MF) or (ATP5PD and ATP5MG and ATP5MGL and DMAC2L and NSF and ATP5F1A and ATP5F1B and ATP5F1C and ATP5F1D and ATP5F1E and ATP5PB and ATP5MC2 and ATP5ME and ATP5PF and ATP5PO and ATP5MF) or (ATP5PD and ATP5MG and ATP5MGL and DMAC2L and NSF and ATP5F1A and ATP5F1B and ATP5F1C and ATP5F1D and ATP5F1E and ATP5PB and ATP5MC2 and ATP5ME and ATP5PF and ATP5PO and ATP5MF) or (ATP5PD and ATP5MG and ATP5MGL and DMAC2L and NSF and ATP5F1A and ATP5F1B and ATP5F1C and ATP5F1D and ATP5F1E and ATP5PB and ATP5MC2 and ATP5ME and ATP5PF and ATP5PO and ATP5MF) or (ATP5PD and ATP5MG and ATP5MGL and DMAC2L and NSF and ATP5F1A and ATP5F1B and ATP5F1C and ATP5F1D and ATP5F1E and ATP5PB and ATP5MC2 and ATP5ME and ATP5PF and ATP5PO and ATP5MF) or (ATP5PD and ATP5MG and ATP5MGL and DMAC2L and NSF and ATP5F1A and ATP5F1B and ATP5F1C and ATP5F1D and ATP5F1E and ATP5PB and ATP5MC2 and ATP5ME and ATP5PF and ATP5PO and ATP5MF) or (ATP5PD and ATP5MG and ATP5MGL and DMAC2L and NSF and ATP5F1A and ATP5F1B and ATP5F1C and ATP5F1D and ATP5F1E and ATP5PB and ATP5MC2 and ATP5ME and ATP5PF and ATP5PO and ATP5MF) or (ATP5PD and ATP5MG and ATP5MGL and DMAC2L and NSF and ATP5F1A and ATP5F1B and ATP5F1C and ATP5F1D and ATP5F1E and ATP5PB and ATP5MC2 and ATP5ME and ATP5PF and ATP5PO and ATP5MF) or (ATP5PD and ATP5MG and ATP5MGL and DMAC2L and NSF and ATP5F1A and ATP5F1B and ATP5F1C and ATP5F1D and ATP5F1E and ATP5PB and ATP5MC2 and ATP5ME and ATP5PF and ATP5PO and ATP5MF) or (ATP5PD and ATP5MG and ATP5MGL and DMAC2L and NSF and ATP5F1A and ATP5F1B and ATP5F1C and ATP5F1D and ATP5F1E and ATP5PB and ATP5MC2 and ATP5ME and ATP5PF and ATP5PO and ATP5MF) or (ATP5PD and ATP5MG and ATP5MGL and DMAC2L and NSF and ATP5F1A and ATP5F1B and ATP5F1C and ATP5F1D and ATP5F1E and ATP5PB and ATP5MC2 and ATP5ME and ATP5PF and ATP5PO and ATP5MF) or (ATP5PD and ATP5MG and ATP5MGL and DMAC2L and NSF and ATP5F1A and ATP5F1B and ATP5F1C and ATP5F1D and ATP5F1E and ATP5PB and ATP5MC2 and ATP5ME and ATP5PF and ATP5PO and ATP5MF) or (ATP5PD and ATP5MG and ATP5MGL and DMAC2L and NSF and ATP5F1A and ATP5F1B and ATP5F1C and ATP5F1D and ATP5F1E and ATP5PB and ATP5MC2 and ATP5ME and ATP5PF and ATP5PO and ATP5MF) or (ATP5PD and ATP5MG and ATP5MGL and DMAC2L and NSF and ATP5F1A and ATP5F1B and ATP5F1C and ATP5F1D and ATP5F1E and ATP5PB and ATP5MC2 and ATP5ME and ATP5PF and ATP5PO and ATP5MF) or (ATP5PD and ATP5MG and ATP5MGL and DMAC2L and NSF and ATP5F1A and ATP5F1B and ATP5F1C and ATP5F1D and ATP5F1E and ATP5PB and ATP5MC2 and ATP5ME and ATP5PF and ATP5PO and ATP5MF) or (ATP5PD and ATP5MG and ATP5MGL and DMAC2L and NSF and ATP5F1A and ATP5F1B and ATP5F1C and ATP5F1D and ATP5F1E and ATP5PB and ATP5MC2 and ATP5ME and ATP5PF and ATP5PO and ATP5MF) or (ATP5PD and ATP5MG and ATP5MGL and DMAC2L and NSF and ATP5F1A and ATP5F1B and ATP5F1C and ATP5F1D and ATP5F1E and ATP5PB and ATP5MC2 and ATP5ME and ATP5PF and ATP5PO and ATP5MF) or (ATP5PD and ATP5MG and ATP5MGL and DMAC2L and NSF and ATP5F1A and ATP5F1B and ATP5F1C and ATP5F1D and ATP5F1E and ATP5PB and ATP5MC2 and ATP5ME and ATP5PF and ATP5PO and ATP5MF) or (ATP5PD and ATP5MG and ATP5MGL and DMAC2L and NSF and ATP5F1A and ATP5F1B and ATP5F1C and ATP5F1D and ATP5F1E and ATP5PB and ATP5MC2 and ATP5ME and ATP5PF and ATP5PO and ATP5MF) or (ATP5PD and ATP5MG and ATP5MGL and DMAC2L and NSF and ATP5F1A and ATP5F1B and ATP5F1C and ATP5F1D and ATP5F1E and ATP5PB and ATP5MC3 and ATP5ME and ATP5PF and ATP5PO and ATP5MF) or (ATP5PD and ATP5MG and ATP5MGL and DMAC2L and NSF and ATP5F1A and ATP5F1B and ATP5F1C and ATP5F1D and ATP5F1E and ATP5PB and ATP5MC3 and ATP5ME and ATP5PF and ATP5PO and ATP5MF) or (ATP5PD and ATP5MG and ATP5MGL and DMAC2L and NSF and ATP5F1A and ATP5F1B and ATP5F1C and ATP5F1D and ATP5F1E and ATP5PB and ATP5MC3 and ATP5ME and ATP5PF and ATP5PO and ATP5MF) or (ATP5PD and ATP5MG and ATP5MGL and DMAC2L and NSF and ATP5F1A and ATP5F1B and ATP5F1C and ATP5F1D and ATP5F1E and ATP5PB and ATP5MC3 and ATP5ME and ATP5PF and ATP5PO and ATP5MF) or (ATP5PD and ATP5MG and ATP5MGL and DMAC2L and NSF and ATP5F1A and ATP5F1B and ATP5F1C and ATP5F1D and ATP5F1E and ATP5PB and ATP5MC3 and ATP5ME and ATP5PF and ATP5PO and ATP5MF) or (ATP5PD and ATP5MG and ATP5MGL and DMAC2L and NSF and ATP5F1A and ATP5F1B and ATP5F1C and ATP5F1D and ATP5F1E and ATP5PB and ATP5MC3 and ATP5ME and ATP5PF and ATP5PO and ATP5MF) or (ATP5PD and ATP5MG and ATP5MGL and DMAC2L and NSF and ATP5F1A and ATP5F1B and ATP5F1C and ATP5F1D and ATP5F1E and ATP5PB and ATP5MC3 and ATP5ME and ATP5PF and ATP5PO and ATP5MF) or (ATP5PD and ATP5MG and ATP5MGL and DMAC2L and NSF and ATP5F1A and ATP5F1B and ATP5F1C and ATP5F1D and ATP5F1E and ATP5PB and ATP5MC3 and ATP5ME and ATP5PF and ATP5PO and ATP5MF) or (ATP5PD and ATP5MG and ATP5MGL and DMAC2L and NSF and ATP5F1A and ATP5F1B and ATP5F1C and ATP5F1D and ATP5F1E and ATP5PB and ATP5MC3 and ATP5ME and ATP5PF and ATP5PO and ATP5MF) or (ATP5PD and ATP5MG and ATP5MGL and DMAC2L and NSF and ATP5F1A and ATP5F1B and ATP5F1C and ATP5F1D and ATP5F1E and ATP5PB and ATP5MC3 and ATP5ME and ATP5PF and ATP5PO and ATP5MF) or (ATP5PD and ATP5MG and ATP5MGL and DMAC2L and NSF and ATP5F1A and ATP5F1B and ATP5F1C and ATP5F1D and ATP5F1E and ATP5PB and ATP5MC3 and ATP5ME and ATP5PF and ATP5PO and ATP5MF) or (ATP5PD and ATP5MG and ATP5MGL and DMAC2L and NSF and ATP5F1A and ATP5F1B and ATP5F1C and ATP5F1D and ATP5F1E and ATP5PB and ATP5MC3 and ATP5ME and ATP5PF and ATP5PO and ATP5MF) or (ATP5PD and ATP5MG and ATP5MGL and DMAC2L and NSF and ATP5F1A and ATP5F1B and ATP5F1C and ATP5F1D and ATP5F1E and ATP5PB and ATP5MC3 and ATP5ME and ATP5PF and ATP5PO and ATP5MF) or (ATP5PD and ATP5MG and ATP5MGL and DMAC2L and NSF and ATP5F1A and ATP5F1B and ATP5F1C and ATP5F1D and ATP5F1E and ATP5PB and ATP5MC3 and ATP5ME and ATP5PF and ATP5PO and ATP5MF) or (ATP5PD and ATP5MG and ATP5MGL and DMAC2L and NSF and ATP5F1A and ATP5F1B and ATP5F1C and ATP5F1D and ATP5F1E and ATP5PB and ATP5MC3 and ATP5ME and ATP5PF and ATP5PO and ATP5MF) or (ATP5PD and ATP5MG and ATP5MGL and DMAC2L and NSF and ATP5F1A and ATP5F1B and ATP5F1C and ATP5F1D and ATP5F1E and ATP5PB and ATP5MC3 and ATP5ME and ATP5PF and ATP5PO and ATP5MF) or (ATP5PD and ATP5MG and ATP5MGL and DMAC2L and NSF and ATP5F1A and ATP5F1B and ATP5F1C and ATP5F1D and ATP5F1E and ATP5PB and ATP5MC3 and ATP5ME and ATP5PF and ATP5PO and ATP5MF) or (ATP5PD and ATP5MG and ATP5MGL and DMAC2L and NSF and ATP5F1A and ATP5F1B and ATP5F1C and ATP5F1D and ATP5F1E and ATP5PB and ATP5MC3 and ATP5ME and ATP5PF and ATP5PO and ATP5MF) or (ATP5PD and ATP5MG and ATP5MGL and DMAC2L and NSF and ATP5F1A and ATP5F1B and ATP5F1C and ATP5F1D and ATP5F1E and ATP5PB and ATP5MC3 and ATP5ME and ATP5PF and ATP5PO and ATP5MF) or (ATP5PD and ATP5MG and ATP5MGL and DMAC2L and NSF and ATP5F1A and ATP5F1B and ATP5F1C and ATP5F1D and ATP5F1E and ATP5PB and ATP5MC3 and ATP5ME and ATP5PF and ATP5PO and ATP5MF) or (ATP5PD and ATP5MG and ATP5MGL and DMAC2L and NSF and ATP5F1A and ATP5F1B and ATP5F1C and ATP5F1D and ATP5F1E and ATP5PB and ATP5MC3 and ATP5ME and ATP5PF and ATP5PO and ATP5MF) or (ATP5PD and ATP5MG and ATP5MGL and DMAC2L and NSF and ATP5F1A and ATP5F1B and ATP5F1C and ATP5F1D and ATP5F1E and ATP5PB and ATP5MC3 and ATP5ME and ATP5PF and ATP5PO and ATP5MF) or (ATP5PD and ATP5MG and ATP5MGL and DMAC2L and NSF and ATP5F1A and ATP5F1B and ATP5F1C and ATP5F1D and ATP5F1E and ATP5PB and ATP5MC3 and ATP5ME and ATP5PF and ATP5PO and ATP5MF) or (ATP5PD and ATP5MG and ATP5MGL and DMAC2L and NSF and ATP5F1A and ATP5F1B and ATP5F1C and ATP5F1D and ATP5F1E and ATP5PB and ATP5MC3 and ATP5ME and ATP5PF and ATP5PO and ATP5MF) or (ATP5PD and ATP5MG and ATP5MGL and DMAC2L and NSF and ATP5F1A and ATP5F1B and ATP5F1C and ATP5F1D and ATP5F1E and ATP5PB and ATP5MC3 and ATP5ME and ATP5PF and ATP5PO and ATP5MF) or (ATP5PD and ATP5MG and ATP5MGL and DMAC2L and NSF and ATP5F1A and ATP5F1B and ATP5F1C and ATP5F1D and ATP5F1E and ATP5PB and ATP5MC3 and ATP5ME and ATP5PF and ATP5PO and ATP5MF) or (ATP5PD and ATP5MG and ATP5MGL and DMAC2L and NSF and ATP5F1A and ATP5F1B and ATP5F1C and ATP5F1D and ATP5F1E and ATP5PB and ATP5MC3 and ATP5ME and ATP5PF and ATP5PO and ATP5MF) or (ATP5PD and ATP5MG and ATP5MGL and DMAC2L and NSF and ATP5F1A and ATP5F1B and ATP5F1C and ATP5F1D and ATP5F1E and ATP5PB and ATP5MC3 and ATP5ME and ATP5PF and ATP5PO and ATP5MF) or (ATP5PD and ATP5MG and ATP5MGL and DMAC2L and NSF and ATP5F1A and ATP5F1B and ATP5F1C and ATP5F1D and ATP5F1E and ATP5PB and ATP5MC3 and ATP5ME and ATP5PF and ATP5PO and ATP5MF) or (ATP5PD and ATP5MG and ATP5MGL and DMAC2L and NSF and ATP5F1A and ATP5F1B and ATP5F1C and ATP5F1D and ATP5F1E and ATP5PB and ATP5MC3 and ATP5ME and ATP5PF and ATP5PO and ATP5MF) or (ATP5PD and ATP5MG and ATP5MGL and DMAC2L and NSF and ATP5F1A and ATP5F1B and ATP5F1C and ATP5F1D and ATP5F1E and ATP5PB and ATP5MC3 and ATP5ME and ATP5PF and ATP5PO and ATP5MF) or (ATP5PD and ATP5MG and ATP5MGL and DMAC2L and NSF and ATP5F1A and ATP5F1B and ATP5F1C and ATP5F1D and ATP5F1E and ATP5PB and ATP5MC3 and ATP5ME and ATP5PF and ATP5PO and ATP5MF) or (ATP5PD and ATP5MG and ATP5MGL and DMAC2L and NSF and ATP5F1A and ATP5F1B and ATP5F1C and ATP5F1D and ATP5F1E and ATP5PB and ATP5MC3 and ATP5ME and ATP5PF and ATP5PO and ATP5MF) or (ATP5PD and ATP5MG and ATP5MGL and DMAC2L and NSF and ATP5F1A and ATP5F1B and ATP5F1C and ATP5F1D and ATP5F1E and ATP5PB and ATP5MC3 and ATP5ME and ATP5PF and ATP5PO and ATP5MF) or (ATP5PD and ATP5MG and ATP5MGL and DMAC2L and NSF and ATP5F1A and ATP5F1B and ATP5F1C and ATP5F1D and ATP5F1E and ATP5PB and ATP5MC3 and ATP5ME and ATP5PF and ATP5PO and ATP5MF) or (ATP5PD and ATP5MG and ATP5MGL and DMAC2L and NSF and ATP5F1A and ATP5F1B and ATP5F1C and ATP5F1D and ATP5F1E and ATP5PB and ATP5MC3 and ATP5ME and ATP5PF and ATP5PO and ATP5MF) or (ATP5PD and ATP5MG and ATP5MGL and DMAC2L and NSF and ATP5F1A and ATP5F1B and ATP5F1C and ATP5F1D and ATP5F1E and ATP5PB and ATP5MC3 and ATP5ME and ATP5PF and ATP5PO and ATP5MF) or (ATP5PD and ATP5MG and ATP5MGL and DMAC2L and NSF and ATP5F1A and ATP5F1B and ATP5F1C and ATP5F1D and ATP5F1E and ATP5PB and ATP5MC3 and ATP5ME and ATP5PF and ATP5PO and ATP5MF) or (ATP5PD and ATP5MG and ATP5MGL and DMAC2L and NSF and ATP5F1A and ATP5F1B and ATP5F1C and ATP5F1D and ATP5F1E and ATP5PB and ATP5MC3 and ATP5ME and ATP5PF and ATP5PO and ATP5MF) or (ATP5PD and ATP5MG and ATP5MGL and DMAC2L and NSF and ATP5F1A and ATP5F1B and ATP5F1C and ATP5F1D and ATP5F1E and ATP5PB and ATP5MC3 and ATP5ME and ATP5PF and ATP5PO and ATP5MF) or (ATP5PD and ATP5MG and ATP5MGL and DMAC2L and NSF and ATP5F1A and ATP5F1B and ATP5F1C and ATP5F1D and ATP5F1E and ATP5PB and ATP5MC3 and ATP5ME and ATP5PF and ATP5PO and ATP5MF) or (ATP5PD and ATP5MG and ATP5MGL and DMAC2L and NSF and ATP5F1A and ATP5F1B and ATP5F1C and ATP5F1D and ATP5F1E and ATP5PB and ATP5MC3 and ATP5ME and ATP5PF and ATP5PO and ATP5MF) or (ATP5PD and ATP5MG and ATP5MGL and DMAC2L and NSF and ATP5F1A and ATP5F1B and ATP5F1C and ATP5F1D and ATP5F1E and ATP5PB and ATP5MC3 and ATP5ME and ATP5PF and ATP5PO and ATP5MF) or (ATP5PD and ATP5MG and ATP5MGL and DMAC2L and NSF and ATP5F1A and ATP5F1B and ATP5F1C and ATP5F1D and ATP5F1E and ATP5PB and ATP5MC3 and ATP5ME and ATP5PF and ATP5PO and ATP5MF) or (ATP5PD and ATP5MG and ATP5MGL and DMAC2L and NSF and ATP5F1A and ATP5F1B and ATP5F1C and ATP5F1D and ATP5F1E and ATP5PB and ATP5MC3 and ATP5ME and ATP5PF and ATP5PO and ATP5MF) or (ATP5PD and ATP5MG and ATP5MGL and DMAC2L and NSF and ATP5F1A and ATP5F1B and ATP5F1C and ATP5F1D and ATP5F1E and ATP5PB and ATP5MC1 and ATP5ME and ATP5PF and ATP5PO and ATP5MF) or (ATP5PD and ATP5MG and ATP5MGL and DMAC2L and NSF and ATP5F1A and ATP5F1B and ATP5F1C and ATP5F1D and ATP5F1E and ATP5PB and ATP5MC1 and ATP5ME and ATP5PF and ATP5PO and ATP5MF) or (ATP5PD and ATP5MG and ATP5MGL and DMAC2L and NSF and ATP5F1A and ATP5F1B and ATP5F1C and ATP5F1D and ATP5F1E and ATP5PB and ATP5MC1 and ATP5ME and ATP5PF and ATP5PO and ATP5MF) or (ATP5PD and ATP5MG and ATP5MGL and DMAC2L and NSF and ATP5F1A and ATP5F1B and ATP5F1C and ATP5F1D and ATP5F1E and ATP5PB and ATP5MC1 and ATP5ME and ATP5PF and ATP5PO and ATP5MF) or (ATP5PD and ATP5MG and ATP5MGL and DMAC2L and NSF and ATP5F1A and ATP5F1B and ATP5F1C and ATP5F1D and ATP5F1E and ATP5PB and ATP5MC1 and ATP5ME and ATP5PF and ATP5PO and ATP5MF) or (ATP5PD and ATP5MG and ATP5MGL and DMAC2L and NSF and ATP5F1A and ATP5F1B and ATP5F1C and ATP5F1D and ATP5F1E and ATP5PB and ATP5MC1 and ATP5ME and ATP5PF and ATP5PO and ATP5MF) or (ATP5PD and ATP5MG and ATP5MGL and DMAC2L and NSF and ATP5F1A and ATP5F1B and ATP5F1C and ATP5F1D and ATP5F1E and ATP5PB and ATP5MC1 and ATP5ME and ATP5PF and ATP5PO and ATP5MF) or (ATP5PD and ATP5MG and ATP5MGL and DMAC2L and NSF and ATP5F1A and ATP5F1B and ATP5F1C and ATP5F1D and ATP5F1E and ATP5PB and ATP5MC1 and ATP5ME and ATP5PF and ATP5PO and ATP5MF) or (ATP5PD and ATP5MG and ATP5MGL and DMAC2L and NSF and ATP5F1A and ATP5F1B and ATP5F1C and ATP5F1D and ATP5F1E and ATP5PB and ATP5MC1 and ATP5ME and ATP5PF and ATP5PO and ATP5MF) or (ATP5PD and ATP5MG and ATP5MGL and DMAC2L and NSF and ATP5F1A and ATP5F1B and ATP5F1C and ATP5F1D and ATP5F1E and ATP5PB and ATP5MC1 and ATP5ME and ATP5PF and ATP5PO and ATP5MF) or (ATP5PD and ATP5MG and ATP5MGL and DMAC2L and NSF and ATP5F1A and ATP5F1B and ATP5F1C and ATP5F1D and ATP5F1E and ATP5PB and ATP5MC1 and ATP5ME and ATP5PF and ATP5PO and ATP5MF) or (ATP5PD and ATP5MG and ATP5MGL and DMAC2L and NSF and ATP5F1A and ATP5F1B and ATP5F1C and ATP5F1D and ATP5F1E and ATP5PB and ATP5MC1 and ATP5ME and ATP5PF and ATP5PO and ATP5MF) or (ATP5PD and ATP5MG and ATP5MGL and DMAC2L and NSF and ATP5F1A and ATP5F1B and ATP5F1C and ATP5F1D and ATP5F1E and ATP5PB and ATP5MC1 and ATP5ME and ATP5PF and ATP5PO and ATP5MF) or (ATP5PD and ATP5MG and ATP5MGL and DMAC2L and NSF and ATP5F1A and ATP5F1B and ATP5F1C and ATP5F1D and ATP5F1E and ATP5PB and ATP5MC1 and ATP5ME and ATP5PF and ATP5PO and ATP5MF) or (ATP5PD and ATP5MG and ATP5MGL and DMAC2L and NSF and ATP5F1A and ATP5F1B and ATP5F1C and ATP5F1D and ATP5F1E and ATP5PB and ATP5MC1 and ATP5ME and ATP5PF and ATP5PO and ATP5MF) or (ATP5PD and ATP5MG and ATP5MGL and DMAC2L and NSF and ATP5F1A and ATP5F1B and ATP5F1C and ATP5F1D and ATP5F1E and ATP5PB and ATP5MC1 and ATP5ME and ATP5PF and ATP5PO and ATP5MF) or (ATP5PD and ATP5MG and ATP5MGL and DMAC2L and NSF and ATP5F1A and ATP5F1B and ATP5F1C and ATP5F1D and ATP5F1E and ATP5PB and ATP5MC1 and ATP5ME and ATP5PF and ATP5PO and ATP5MF) or (ATP5PD and ATP5MG and ATP5MGL and DMAC2L and NSF and ATP5F1A and ATP5F1B and ATP5F1C and ATP5F1D and ATP5F1E and ATP5PB and ATP5MC1 and ATP5ME and ATP5PF and ATP5PO and ATP5MF) or (ATP5PD and ATP5MG and ATP5MGL and DMAC2L and NSF and ATP5F1A and ATP5F1B and ATP5F1C and ATP5F1D and ATP5F1E and ATP5PB and ATP5MC1 and ATP5ME and ATP5PF and ATP5PO and ATP5MF) or (ATP5PD and ATP5MG and ATP5MGL and DMAC2L and NSF and ATP5F1A and ATP5F1B and ATP5F1C and ATP5F1D and ATP5F1E and ATP5PB and ATP5MC1 and ATP5ME and ATP5PF and ATP5PO and ATP5MF) or (ATP5PD and ATP5MG and ATP5MGL and DMAC2L and NSF and ATP5F1A and ATP5F1B and ATP5F1C and ATP5F1D and ATP5F1E and ATP5PB and ATP5MC1 and ATP5ME and ATP5PF and ATP5PO and ATP5MF) or (ATP5PD and ATP5MG and ATP5MGL and DMAC2L and NSF and ATP5F1A and ATP5F1B and ATP5F1C and ATP5F1D and ATP5F1E and ATP5PB and ATP5MC1 and ATP5ME and ATP5PF and ATP5PO and ATP5MF) or (ATP5PD and ATP5MG and ATP5MGL and DMAC2L and NSF and ATP5F1A and ATP5F1B and ATP5F1C and ATP5F1D and ATP5F1E and ATP5PB and ATP5MC1 and ATP5ME and ATP5PF and ATP5PO and ATP5MF) or (ATP5PD and ATP5MG and ATP5MGL and DMAC2L and NSF and ATP5F1A and ATP5F1B and ATP5F1C and ATP5F1D and ATP5F1E and ATP5PB and ATP5MC1 and ATP5ME and ATP5PF and ATP5PO and ATP5MF) or (ATP5PD and ATP5MG and ATP5MGL and DMAC2L and NSF and ATP5F1A and ATP5F1B and ATP5F1C and ATP5F1D and ATP5F1E and ATP5PB and ATP5MC1 and ATP5ME and ATP5PF and ATP5PO and ATP5MF) or (ATP5PD and ATP5MG and ATP5MGL and DMAC2L and NSF and ATP5F1A and ATP5F1B and ATP5F1C and ATP5F1D and ATP5F1E and ATP5PB and ATP5MC1 and ATP5ME and ATP5PF and ATP5PO and ATP5MF) or (ATP5PD and ATP5MG and ATP5MGL and DMAC2L and NSF and ATP5F1A and ATP5F1B and ATP5F1C and ATP5F1D and ATP5F1E and ATP5PB and ATP5MC1 and ATP5ME and ATP5PF and ATP5PO and ATP5MF) or (ATP5PD and ATP5MG and ATP5MGL and DMAC2L and NSF and ATP5F1A and ATP5F1B and ATP5F1C and ATP5F1D and ATP5F1E and ATP5PB and ATP5MC1 and ATP5ME and ATP5PF and ATP5PO and ATP5MF) or (ATP5PD and ATP5MG and ATP5MGL and DMAC2L and NSF and ATP5F1A and ATP5F1B and ATP5F1C and ATP5F1D and ATP5F1E and ATP5PB and ATP5MC1 and ATP5ME and ATP5PF and ATP5PO and ATP5MF) or (ATP5PD and ATP5MG and ATP5MGL and DMAC2L and NSF and ATP5F1A and ATP5F1B and ATP5F1C and ATP5F1D and ATP5F1E and ATP5PB and ATP5MC1 and ATP5ME and ATP5PF and ATP5PO and ATP5MF) or (ATP5PD and ATP5MG and ATP5MGL and DMAC2L and NSF and ATP5F1A and ATP5F1B and ATP5F1C and ATP5F1D and ATP5F1E and ATP5PB and ATP5MC2 and ATP5ME and ATP5PF and ATP5PO and ATP5MF) or (ATP5PD and ATP5MG and ATP5MGL and DMAC2L and NSF and ATP5F1A and ATP5F1B and ATP5F1C and ATP5F1D and ATP5F1E and ATP5PB and ATP5MC2 and ATP5ME and ATP5PF and ATP5PO and ATP5MF) or (ATP5PD and ATP5MG and ATP5MGL and DMAC2L and NSF and ATP5F1A and ATP5F1B and ATP5F1C and ATP5F1D and ATP5F1E and ATP5PB and ATP5MC2 and ATP5ME and ATP5PF and ATP5PO and ATP5MF) or (ATP5PD and ATP5MG and ATP5MGL and DMAC2L and NSF and ATP5F1A and ATP5F1B and ATP5F1C and ATP5F1D and ATP5F1E and ATP5PB and ATP5MC2 and ATP5ME and ATP5PF and ATP5PO and ATP5MF) or (ATP5PD and ATP5MG and ATP5MGL and DMAC2L and NSF and ATP5F1A and ATP5F1B and ATP5F1C and ATP5F1D and ATP5F1E and ATP5PB and ATP5MC2 and ATP5ME and ATP5PF and ATP5PO and ATP5MF) or (ATP5PD and ATP5MG and ATP5MGL and DMAC2L and NSF and ATP5F1A and ATP5F1B and ATP5F1C and ATP5F1D and ATP5F1E and ATP5PB and ATP5MC2 and ATP5ME and ATP5PF and ATP5PO and ATP5MF) or (ATP5PD and ATP5MG and ATP5MGL and DMAC2L and NSF and ATP5F1A and ATP5F1B and ATP5F1C and ATP5F1D and ATP5F1E and ATP5PB and ATP5MC2 and ATP5ME and ATP5PF and ATP5PO and ATP5MF) or (ATP5PD and ATP5MG and ATP5MGL and DMAC2L and NSF and ATP5F1A and ATP5F1B and ATP5F1C and ATP5F1D and ATP5F1E and ATP5PB and ATP5MC2 and ATP5ME and ATP5PF and ATP5PO and ATP5MF) or (ATP5PD and ATP5MG and ATP5MGL and DMAC2L and NSF and ATP5F1A and ATP5F1B and ATP5F1C and ATP5F1D and ATP5F1E and ATP5PB and ATP5MC2 and ATP5ME and ATP5PF and ATP5PO and ATP5MF) or (ATP5PD and ATP5MG and ATP5MGL and DMAC2L and NSF and ATP5F1A and ATP5F1B and ATP5F1C and ATP5F1D and ATP5F1E and ATP5PB and ATP5MC2 and ATP5ME and ATP5PF and ATP5PO and ATP5MF) or (ATP5PD and ATP5MG and ATP5MGL and DMAC2L and NSF and ATP5F1A and ATP5F1B and ATP5F1C and ATP5F1D and ATP5F1E and ATP5PB and ATP5MC2 and ATP5ME and ATP5PF and ATP5PO and ATP5MF) or (ATP5PD and ATP5MG and ATP5MGL and DMAC2L and NSF and ATP5F1A and ATP5F1B and ATP5F1C and ATP5F1D and ATP5F1E and ATP5PB and ATP5MC2 and ATP5ME and ATP5PF and ATP5PO and ATP5MF) or (ATP5PD and ATP5MG and ATP5MGL and DMAC2L and NSF and ATP5F1A and ATP5F1B and ATP5F1C and ATP5F1D and ATP5F1E and ATP5PB and ATP5MC2 and ATP5ME and ATP5PF and ATP5PO and ATP5MF) or (ATP5PD and ATP5MG and ATP5MGL and DMAC2L and NSF and ATP5F1A and ATP5F1B and ATP5F1C and ATP5F1D and ATP5F1E and ATP5PB and ATP5MC2 and ATP5ME and ATP5PF and ATP5PO and ATP5MF) or (ATP5PD and ATP5MG and ATP5MGL and DMAC2L and NSF and ATP5F1A and ATP5F1B and ATP5F1C and ATP5F1D and ATP5F1E and ATP5PB and ATP5MC2 and ATP5ME and ATP5PF and ATP5PO and ATP5MF) or (ATP5PD and ATP5MG and ATP5MGL and DMAC2L and NSF and ATP5F1A and ATP5F1B and ATP5F1C and ATP5F1D and ATP5F1E and ATP5PB and ATP5MC2 and ATP5ME and ATP5PF and ATP5PO and ATP5MF) or (ATP5PD and ATP5MG and ATP5MGL and DMAC2L and NSF and ATP5F1A and ATP5F1B and ATP5F1C and ATP5F1D and ATP5F1E and ATP5PB and ATP5MC2 and ATP5ME and ATP5PF and ATP5PO and ATP5MF) or (ATP5PD and ATP5MG and ATP5MGL and DMAC2L and NSF and ATP5F1A and ATP5F1B and ATP5F1C and ATP5F1D and ATP5F1E and ATP5PB and ATP5MC2 and ATP5ME and ATP5PF and ATP5PO and ATP5MF) or (ATP5PD and ATP5MG and ATP5MGL and DMAC2L and NSF and ATP5F1A and ATP5F1B and ATP5F1C and ATP5F1D and ATP5F1E and ATP5PB and ATP5MC2 and ATP5ME and ATP5PF and ATP5PO and ATP5MF) or (ATP5PD and ATP5MG and ATP5MGL and DMAC2L and NSF and ATP5F1A and ATP5F1B and ATP5F1C and ATP5F1D and ATP5F1E and ATP5PB and ATP5MC2 and ATP5ME and ATP5PF and ATP5PO and ATP5MF) or (ATP5PD and ATP5MG and ATP5MGL and DMAC2L and NSF and ATP5F1A and ATP5F1B and ATP5F1C and ATP5F1D and ATP5F1E and ATP5PB and ATP5MC2 and ATP5ME and ATP5PF and ATP5PO and ATP5MF) or (ATP5PD and ATP5MG and ATP5MGL and DMAC2L and NSF and ATP5F1A and ATP5F1B and ATP5F1C and ATP5F1D and ATP5F1E and ATP5PB and ATP5MC2 and ATP5ME and ATP5PF and ATP5PO and ATP5MF) or (ATP5PD and ATP5MG and ATP5MGL and DMAC2L and NSF and ATP5F1A and ATP5F1B and ATP5F1C and ATP5F1D and ATP5F1E and ATP5PB and ATP5MC2 and ATP5ME and ATP5PF and ATP5PO and ATP5MF) or (ATP5PD and ATP5MG and ATP5MGL and DMAC2L and NSF and ATP5F1A and ATP5F1B and ATP5F1C and ATP5F1D and ATP5F1E and ATP5PB and ATP5MC2 and ATP5ME and ATP5PF and ATP5PO and ATP5MF) or (ATP5PD and ATP5MG and ATP5MGL and DMAC2L and NSF and ATP5F1A and ATP5F1B and ATP5F1C and ATP5F1D and ATP5F1E and ATP5PB and ATP5MC2 and ATP5ME and ATP5PF and ATP5PO and ATP5MF) or (ATP5PD and ATP5MG and ATP5MGL and DMAC2L and NSF and ATP5F1A and ATP5F1B and ATP5F1C and ATP5F1D and ATP5F1E and ATP5PB and ATP5MC2 and ATP5ME and ATP5PF and ATP5PO and ATP5MF) or (ATP5PD and ATP5MG and ATP5MGL and DMAC2L and NSF and ATP5F1A and ATP5F1B and ATP5F1C and ATP5F1D and ATP5F1E and ATP5PB and ATP5MC2 and ATP5ME and ATP5PF and ATP5PO and ATP5MF) or (ATP5PD and ATP5MG and ATP5MGL and DMAC2L and NSF and ATP5F1A and ATP5F1B and ATP5F1C and ATP5F1D and ATP5F1E and ATP5PB and ATP5MC2 and ATP5ME and ATP5PF and ATP5PO and ATP5MF) or (ATP5PD and ATP5MG and ATP5MGL and DMAC2L and NSF and ATP5F1A and ATP5F1B and ATP5F1C and ATP5F1D and ATP5F1E and ATP5PB and ATP5MC2 and ATP5ME and ATP5PF and ATP5PO and ATP5MF) or (ATP5PD and ATP5MG and ATP5MGL and DMAC2L and NSF and ATP5F1A and ATP5F1B and ATP5F1C and ATP5F1D and ATP5F1E and ATP5PB and ATP5MC2 and ATP5ME and ATP5PF and ATP5PO and ATP5MF) or (ATP5PD and ATP5MG and ATP5MGL and DMAC2L and NSF and ATP5F1A and ATP5F1B and ATP5F1C and ATP5F1D and ATP5F1E and ATP5PB and ATP5MC3 and ATP5ME and ATP5PF and ATP5PO and ATP5MF) or (ATP5PD and ATP5MG and ATP5MGL and DMAC2L and NSF and ATP5F1A and ATP5F1B and ATP5F1C and ATP5F1D and ATP5F1E and ATP5PB and ATP5MC3 and ATP5ME and

Subsystem: Oxidative Phosphorylation